149016.0 (lanl/friendlyNets): Pantothenate and CoA biosynthesis
Organism: Streptococcus urinalis
12 reactions and 7 genes.
The model file names no subsystems; reactions are grouped by the subsystem or pathway that their identifiers have in BiGG, VMH, KEGG or MetaCyc, so a group may be only a fragment of its pathway.

- apo-ACP + CoA <=> Adenosine 3-5-bisphosphate + ACP in the cytosol. CoA:apo-[acyl-carrier-protein] pantetheinephosphotransferase (EC 2.7.8.-, 2.7.8.7), encoded by VEF32648.1.
- PAN + ATP => ADP + H+ + 4-phosphopantothenate in the cytosol. ATP:pantothenate 4'-phosphotransferase (EC 2.7.1.33), encoded by VEF32117.1.
- CTP + L-Cysteine + 4-phosphopantothenate => (R)-4'-Phosphopantothenoyl-L-cysteine + PPi + CMP + 2 H+ in the cytosol. (R)-4'-Phosphopantothenate:L-cysteine ligase (EC 6.3.2.5), encoded by VEF32107.1.
- H+ + (R)-4'-Phosphopantothenoyl-L-cysteine => CO2 + Phosphopantetheine in the cytosol. N-[(R)-4'-Phosphopantothenoyl]-L-cysteine carboxy-lyase (EC 4.1.1.36), encoded by VEF32108.1.
- Phosphopantetheine + ATP => PPi + Dephospho-CoA in the cytosol. ATP:pantetheine-4'-phosphate adenylyltransferase (EC 2.7.7.3), encoded by VEF31431.1.
- Dephospho-CoA + ATP => ADP + CoA + H+ in the cytosol. ATP:dephospho-CoA 3'-phosphotransferase (EC 2.7.1.24), encoded by VEF32517.1.
- ATP + L-Cysteine + 4-phosphopantothenate => PPi + AMP + 2 H+ + (R)-4'-Phosphopantothenoyl-L-cysteine in the cytosol. (R)-4'-Phosphopantothenate:L-cysteine ligase (EC 6.3.2.5, 6.3.2.51), encoded by VEF32107.1.
- Pantoate + NADP <=> 2-Dehydropantoate + NADPH + H+ in the cytosol. (R)-Pantoate:NADP+ 2-oxidoreductase (EC 1.1.1.169), encoded by VEF31852.1.
- Pantetheine + ATP => ADP + H+ + Phosphopantetheine in the cytosol. ATP:pantothenate 4'-phosphotransferase (EC 2.7.1.33, 2.7.1.34), encoded by VEF32117.1.
- H2O + 3-Methyl-2-oxobutanoate + 5-10-Methylenetetrahydrofolate => Tetrahydrofolate + 2-Dehydropantoate in the cytosol. 5,10-Methylenetetrahydrofolate:3-methyl-2-oxobutanoate hydroxymethyltransferase (EC 2.1.2.11), no gene assigned.
- ATP + Pantoate => ADP + H+ + (2R)-2-hydroxy-3,3-dimethyl-4-(phosphonatooxy)butanoate in the cytosol. ATP:(R)-pantoate 4-phosphotransferase (EC 2.7.1.169), no gene assigned.
- (2R)-2-hydroxy-3,3-dimethyl-4-(phosphonatooxy)butanoate + ATP + beta-Alanine => PPi + AMP + 2 H+ + 4-phosphopantothenate in the cytosol. (R)-4-phosphopantoate:beta-alanine ligase (AMP-forming) (EC 6.3.2.36), no gene assigned.